A KEGG organism pathway
Organism: Bacillus sp. BD59S (Prokaryotes > Bacteria > Bacilli > Bacillus)
Projected from a reference pathway through KEGG orthologs, so not all of it need apply to this organism.
Only part of this genome's gene assignments is listed here.

Reactions
1-Phosphatidyl-D-myo-inositol => Inositol 1-phosphate. 1-Phosphatidyl-D-myo-inositol + H2O <=> Inositol 1-phosphate + 1,2-Diacyl-sn-glycerol (R03332, EC 3.1.4.3). Catalysed by phospholipase C: EKQ63_01445, EKQ63_05115.
myo-Inositol <=> 2,4,6/3,5-Pentahydroxycyclohexanone. myo-Inositol + NAD+ <=> 2,4,6/3,5-Pentahydroxycyclohexanone + NADH + H+ (R01183, EC 1.1.1.18). Catalysed by myo-inositol 2-dehydrogenase / D-chiro-inositol 1-dehydrogenase: iolG (EKQ63_16585).
2-Deoxy-5-keto-D-gluconic acid => 2-Deoxy-5-keto-D-gluconic acid 6-phosphate. 2-Deoxy-5-keto-D-gluconic acid + ATP <=> 2-Deoxy-5-keto-D-gluconic acid 6-phosphate + ADP (R05661, EC 2.7.1.92). Catalysed by 5-dehydro-2-deoxygluconokinase: iolC (EKQ63_16580).
1D-chiro-Inositol <=> 1-Keto-D-chiro-inositol. 1D-chiro-Inositol + NAD+ <=> 1-Keto-D-chiro-inositol + NADH + H+ (R09951, EC 1.1.1.369). Catalysed by myo-inositol 2-dehydrogenase / D-chiro-inositol 1-dehydrogenase: iolG.

The pathway described above: Inositol phosphate metabolism - Bacillus sp. BD59S
KEGG pathway babd00562
Class: Metabolism > Carbohydrate metabolism
